E. coli iJR904 (bioasp/meneco-pp): Exchange and demand reactions
Organism: an organism or community that the file does not name
100 reactions.

Boundary reactions, cytosol, leaves the system: Aminoacetaldehyde; 4-hydroxy-5-methyl-3(2H)-furanone; Oxamate.

Boundary reactions, extraorganism, both ways: (R)-Propane-1,2-diol; 1,4-alpha-D-glucan; 2',3'-Cyclic AMP; 2',3'-Cyclic CMP; 2',3'-Cyclic GMP; 2,3-diaminopropionate; 3,4-Dihydroxyphenylacetaldehyde; 3 AMP C10H12N5O7P; Guanosine 3 phosphate C10H12N5O8P; 3-hydroxycinnamic acid; 3-(3-hydroxy-phenyl)propionate; 3 UMP C9H11N2O9P; 5-Dehydro-D-gluconate; L-alanine-D-glutamate-meso-2,6-diaminoheptanedioate; N-Acetyl-D-galactosamine 1-phosphate; N-Acetyl-D-glucosamine 1-phosphate; N-Acetylmuramate; 4-Amino-4-deoxy-L-arabinose modified core oligosaccharide lipid A; O-Acetyl-L-serine; ala-B; all-D; N-Acetyl-D-glucosamine(anhydrous)N-Acetylmuramic acid; Aerobactin minus Fe3; arbtn-fe3; ascb-L; Core oligosaccharide lipid A; cpgn-un; Cu+; Hydrogen cyanide; cys-D; DAMP C10H12N5O6P; DCMP C9H12N3O7P; DGMP C10H12N5O7P; Dihydroxyacetone; DIMP C10H12N4O7P; DUMP C9H11N2O8P; (enterobacterial common antigen)x4 core oligosaccharide lipid A; Phosphoethanolamine KDO(2)-lipid (A); Enterochelin; D-Fructose 6-phosphate; Fe(III)dicitrate; Ferric 2,3-dihydroxybenzoylserine; Fe(III)hydroxamate; fe3hox-un; fecrm-un; Fe-enterobactin; Generic ferrioxamine-Fe-III; feoxam-un; Fructoselysine; D-Glucose 1-phosphate; Sn-Glycero-3-phosphocholine; Sn-Glycero-3-phosphoethanolamine; Glycerophosphoglycerol; Sn-Glycero-3-phospho-1-inositol; Glycerophosphoserine; Alpha-D-Galactose 1-phosphate; gal-bD; galctn-L; D-Glucosamine 6-phosphate; glc-D; D-Glucuronate 1-phosphate; D-Glyceraldehyde; Glycerol 2-phosphate; (R)-Glycerate; GMP C10H12N5O8P; Hepta-acylated core oligosaccharide lipid A (E. coli); Hepta-acylated KDO(2)-lipid (A); Hexadecenoate (n-C16:1); Hexanoate (n-C6:0); KDO(2)-lipid IV(A); KDO(2)-lipid (A); Maltopentaose; Maltotetraose; 2(alpha-D-Mannosyl)-D-glycerate; Myo-Inositol hexakisphosphate; S-Methyl-L-methionine; (O16 antigen)x4 core oligosaccharide lipid A; Octanoate (n-C8:0); Phenylacetaldehyde; L-Prolinylglycine; Psicoselysine; pser-L; Alpha-D-Ribose 5-phosphate; Sulfur dioxide; tartr-L; Thiocyanate; L-Threonine O-3-phosphate; Tetradecenoate (n-C14:1); Tungstate; UDP-N-acetyl-D-glucosamine; UDP-N-acetyl-D-galactosamine; UDPglucose; UDPgalactose; UDP-D-glucuronate; UMP C9H11N2O9P; Xanthosine 5'-phosphate; xylu-L.